One subsystem of iAalg (maureencarey/paradigm), a genome-scale metabolic model of an organism or community that the file does not name: 3 reactions.
The model file names no subsystems; reactions are grouped by the subsystem or pathway that their identifiers have in BiGG, VMH, KEGG or MetaCyc, so a group may be only a fragment of its pathway.

reaction | equation | compartment | EC | gene rule | PMID
Palmitoyl-CoA:retinol O-acyltransferase (cis-retinol) | Palmitoyl-CoA (n-C16:0CoA) + 11-cis-Retinol → CoA + 11-cis-Retinyl palmitate | cytoplasm | 2.3.1.76 | - | -
Acetyl-CoA:retinol O-acyltransferase | Acetyl-CoA + All-trans-Retinol → CoA + All-trans-Retinyl acetate | cytoplasm | - | - | -
Palmitoyl-CoA:retinol O-acyltransferase (trans-retinol) | Palmitoyl-CoA (n-C16:0CoA) + All-trans-Retinol → CoA + All-trans-Retinyl palmitate | cytoplasm | 2.3.1.76 | - | -

Subsystem: Retinol metabolism